AGORA2 Escherichia coli PA19, a genome-scale metabolic model of Escherichia coli PA19: subsystems with one or two reactions

1. 3-Hydroxypropionyl-CoA hydro-lyase
   3-hydroxypropanoyl-CoA(4-) ⇌ H2O + acryloyl-CoA(4-)  (cytosol)
   Genes: BB98_RS10490 or BB98_RS02610
Subsystem: Carbon fixation pathways in prokaryotes

1. 3-oxoadipyl-CoA thiolase, EC 2.3.1.174
   CoA + 3-Oxoadipyl-CoA → Acetyl-CoA + Succinyl-CoA  (cytosol)
Subsystem: Benzoate degradation

1. 4-Nitrophenyl phosphate phosphohydrolase, EC 3.1.3.1, 3.1.3.2, 3.1.3.41
   4-nitrophenyl phosphate(2-) + H2O → H+ + phosphate + 4-Hydroxynitrobenzene, p-Nitrophenol  (cytosol)
   Genes: BB98_RS21320
2. Acylamide aminohydrolase, EC 3.5.1.4
   Benzamide + H2O → benzoate + Ammonium  (cytosol)
   Genes: BB98_RS22120
Subsystem: Aminobenzoate degradation

1. Aminobutyraldehyde Dehydrogenase, EC 1.2.1.-, 1.2.1.19, 1.2.1.3
   4-Aminobutanal + H2O + NAD+ → 4-Aminobutanoate + 2 H+ + NADH  (cytosol)
   Genes: BB98_RS15305
2. Aspartate 1-Decarboxylase, EC 4.1.1.11, 4.1.1.15
   L-aspartate + H+ → beta-alanine + CO2  (cytosol)
   Genes: 1051351.3.223.peg
Subsystem: Beta-alanine metabolism

1. Benzamide diffusion extracellular to periplasm
   Benzamide [extracellular space] ⇌ Benzamide [periplasm]
Subsystem: Transport, extracellular

1. isochorismatase, EC 3.3.2.1
   H2O + Isochorismate → 2,3-Dihydro-2,3-dihydroxybenzoate + Pyruvate  (cytosol)
   Genes: BB98_RS20345
2. 2,3-dihydro-2,3-dihydroxybenzoate dehydrogenase, EC 1.3.1.28
   2,3-Dihydro-2,3-dihydroxybenzoate + NAD+ ⇌ 2,3-Dihydroxybenzoate + H+ + NADH  (cytosol)
   Genes: BB98_RS20340
Subsystem: Biosynthesis of siderophore group nonribosomal peptides

1. Glucose-1-Phosphate Thymidylyltransferase, EC 2.7.7.24
   dTTP + D-Glucose 1-phosphate + H+ → dTDP-glucose(2-) + Diphosphate  (cytosol)
   Genes: BB98_RS03190
2. DTDPglucose 4, 6-Dehydratase, EC 4.2.1.46
   dTDP-glucose(2-) → dTDP-4-dehydro-6-deoxy-alpha-D-glucose(2-) + H2O  (cytosol)
   Genes: BB98_RS03195
Subsystem: Nucleotide sugar metabolism

1. B-galactosidase (Lactulose)
   H2O + Lactulose → D-Fructose + D-Galactose  (cytosol)
   Genes: 1051351.3.3741_12.peg or 1051351.3.478_12.peg
Subsystem: Heparan sulfate degradation

1. glutamyl-tRNA reductase, EC 1.2.1.70
   L-Glutamyl-tRNA(Glu) + H+ + NADPH → L-Glutamate 1-semialdehyde + NADP+ + tRNA (Glu)  (cytosol)
   Genes: BB98_RS16355
2. Glutamyl-tRNA synthetase, EC 6.1.1.17
   ATP + L-glutamate + tRNA (Glu) → AMP + L-Glutamyl-tRNA(Glu) + Diphosphate  (cytosol)
   Genes: BB98_RS10010
Subsystem: tRNA Charging

1. Carboxylic Acid Dissociation, EC 4.2.1.1
   CO2 + H2O ⇌ H+ + Bicarbonate  (cytosol)
   Genes: BB98_RS22645 or BB98_RS21525
Subsystem: Miscellaneous

1. Isopentenyl-Diphosphate D-Isomerase, EC 5.3.3.2
   Isopentenyl diphosphate ⇌ Dimethylallyl diphosphate  (cytosol)
   Genes: BB98_RS07730
Subsystem: Squalene and cholesterol synthesis

1. Inorganic Diphosphatase, EC 3.6.1.1
   H2O + Diphosphate → H+ + 2 phosphate  (cytosol)
   Genes: BB98_RS00655
Subsystem: Oxidative phosphorylation

1. RE1944, EC 2.3.1.65
   ATP + Lipoate ⇌ lipoyl-AMP(1-) + Diphosphate  (cytosol)
   Genes: BB98_RS29215
Subsystem: Lipoate metabolism

1. Selenophosphate Synthase, EC 2.7.9.3
   ATP + H2O + Selenide → AMP + phosphate + Selenophosphate  (cytosol)
   Genes: BB98_RS13805
Subsystem: Selenoamino acid metabolism

1. Acetyl-CoA:acetoacetyl-CoA transferase, alpha subunit (EC 2.8.3.8), EC 2.8.3.-
   Naphthyl-2-methyl-succinic acid + Succinyl-CoA ⇌ Naphthyl-2-methyl-succinyl-CoA + Succinate  (cytosol)
   Genes: BB98_RS14155 and BB98_RS14155
Subsystem: Naphthalene degradation